Plant polysaccharide degradation in Lactobacillus rhamnosus GG ATCC 53103
Subsystem of AGORA2 Lactobacillus rhamnosus GG ATCC 53103, a genome-scale metabolic model of Lactobacillus rhamnosus GG ATCC 53103, version 2.01. It holds 8 reactions and 41 genes.
Reactions are grouped by the subsystem they have in other AGORA2 strains.

1. a-galactosidase (melibiose), EC 3.2.1.22
   H2O + Melibiose → D-Galactose + D-glucose  (cytoplasm)
   Genes: 568703.33.peg.2544 or 568703.33.peg.254 or 568703.33.peg.283 or 568703.33.peg.1313 or 568703.33.peg.1507 or 568703.33.peg.2663 or 568703.33.peg.2565 or 568703.33.peg.697 or 568703.33.peg.2876 or 568703.33.peg.879 or 568703.33.peg.869 or 568703.33.peg.2856 or 568703.33.peg.1301 or 568703.33.peg.2848 or 568703.33.peg.868 or 568703.33.peg.1269 or 568703.33.peg.1060 or 568703.33.peg.2089 or 568703.33.peg.2164 or 568703.33.peg.1884 or 568703.33.peg.839 or 568703.33.peg.1039 or 568703.33.peg.587 or 568703.33.peg.245 or 568703.33.peg.878 or 568703.33.peg.886 or 568703.33.peg.887 or 568703.33.peg.561 or 568703.33.peg.595 or 568703.33.peg.2582 or 568703.33.peg.1164 or 568703.33.peg.1206 or 568703.33.peg.1641 or 568703.33.peg.2427 or 568703.33.peg.1460 or 568703.33.peg.2321 or 568703.33.peg.2656 or 568703.33.peg.994 or 568703.33.peg.1297 or 568703.33.peg.2835

2. a-galactosidase (stachyose), EC 3.2.1.22
   H2O + Stachyose ⇌ D-Galactose + Raffinose  (cytoplasm)
   Genes: 568703.33.peg.2544 or 568703.33.peg.254 or 568703.33.peg.283 or 568703.33.peg.1313 or 568703.33.peg.1507 or 568703.33.peg.2663 or 568703.33.peg.2565 or 568703.33.peg.697 or 568703.33.peg.2876 or 568703.33.peg.879 or 568703.33.peg.869 or 568703.33.peg.2856 or 568703.33.peg.1301 or 568703.33.peg.2848 or 568703.33.peg.868 or 568703.33.peg.1269 or 568703.33.peg.1060 or 568703.33.peg.2089 or 568703.33.peg.2164 or 568703.33.peg.1884 or 568703.33.peg.839 or 568703.33.peg.1039 or 568703.33.peg.587 or 568703.33.peg.245 or 568703.33.peg.878 or 568703.33.peg.886 or 568703.33.peg.887 or 568703.33.peg.561 or 568703.33.peg.595 or 568703.33.peg.2582 or 568703.33.peg.1164 or 568703.33.peg.1206 or 568703.33.peg.1641 or 568703.33.peg.2427 or 568703.33.peg.1460 or 568703.33.peg.2321 or 568703.33.peg.2656 or 568703.33.peg.994 or 568703.33.peg.1297 or 568703.33.peg.2835

3. Raffinose galactohydrolase, EC 3.2.1.22
   H2O + Raffinose → D-Galactose + Sucrose  (cytoplasm)
   Genes: 568703.33.peg.2544 or 568703.33.peg.254 or 568703.33.peg.283 or 568703.33.peg.1313 or 568703.33.peg.1507 or 568703.33.peg.2663 or 568703.33.peg.2565 or 568703.33.peg.697 or 568703.33.peg.2876 or 568703.33.peg.879 or 568703.33.peg.869 or 568703.33.peg.2856 or 568703.33.peg.1301 or 568703.33.peg.2848 or 568703.33.peg.868 or 568703.33.peg.1269 or 568703.33.peg.1060 or 568703.33.peg.2089 or 568703.33.peg.2164 or 568703.33.peg.1884 or 568703.33.peg.839 or 568703.33.peg.1039 or 568703.33.peg.587 or 568703.33.peg.245 or 568703.33.peg.878 or 568703.33.peg.886 or 568703.33.peg.887 or 568703.33.peg.561 or 568703.33.peg.595 or 568703.33.peg.2582 or 568703.33.peg.1164 or 568703.33.peg.1206 or 568703.33.peg.1641 or 568703.33.peg.2427 or 568703.33.peg.1460 or 568703.33.peg.2321 or 568703.33.peg.2656 or 568703.33.peg.994 or 568703.33.peg.1297 or 568703.33.peg.2835

4. sucrose hydrolyzing enzyme, EC 3.2.1.26
   H2O + Sucrose → D-Fructose + D-glucose  (cytoplasm)
   Genes: 568703.33.peg.2714

5. Inulin degradation by beta-2->1-fructanase
   29 H2O + Chicory inulin → 29 D-Fructose + D-glucose  (cytoplasm)

6. Beta-2-1 fructan degradation, extracellular, EC 3.2.1.65
   2 H2O + Kestose (2 fru, 1 glc inulin-type fructo-oligosaccharide) → 2 D-Fructose + D-glucose  (extracellular)

7. Beta-2-1 fructan degradation, extracellular, EC 3.2.1.65
   4 H2O + Kestopentaose (4 fru, 1 glc inulin-type fructo-oligosaccharide) → 4 D-Fructose + D-glucose  (extracellular)

8. Beta-2-1 fructan degradation, extracellular, EC 3.2.1.65
   3 H2O + Kestotetraose (3 fru, 1 glc inulin-type fructo-oligosaccharide) → 3 D-Fructose + D-glucose  (extracellular)